SRR9205757.asm1 (Gibbons-Lab/2021_microbiome_course_data): Glycolysis / Gluconeogenesis
Organism: an organism or community that the file does not name
29 reactions and 47 genes.
The model file names no subsystems; reactions are grouped by the subsystem or pathway that their identifiers have in BiGG, VMH, KEGG or MetaCyc, so a group may be only a fragment of its pathway.

1. Alcohol dehydrogenase (ethanol, NADP), EC 1.1.1.1, 1.1.1.184, 1.1.1.2, 1.1.1.21, 1.1.1.71
   Ethanol + NADP+ <=> Acetaldehyde + H+ + NADPH  (cytosol)
   Genes: k141_119_20
   KEGG R00746; MetaNetX MNXR95726

2. Enolase, EC 4.2.1.11
   D-Glycerate 2-phosphate <=> H2O + Phosphoenolpyruvate  (cytosol)
   Genes: k141_191_107
   Rhea 10164, 10165; KEGG R00658; MetaNetX MNXR97932

3. Pyruvate kinase, EC 2.7.1.40
   ADP + H+ + Phosphoenolpyruvate => ATP + Pyruvate  (cytosol)
   Genes: k141_288_10 or k141_33_238
   Rhea 18157, 18158; KEGG R00200; MetaNetX MNXR103371

4. L-lactate dehydrogenase, EC 1.1.1.27
   L-Lactate + NAD+ <=> H+ + NADH + Pyruvate  (cytosol)
   Genes: k141_86_72
   Rhea 23444, 23445; KEGG R00703; MetaNetX MNXR101040

5. Pyruvate dehydrogenase, EC 1.2.1.51, 1.2.4.1, 1.8.1.4, 2.3.1.12
   CoA + NAD+ + Pyruvate => Acetyl-CoA + CO2 + NADH  (cytosol)
   Genes: k141_300_202 or k141_83_31 or (k141_300_202 and k141_83_31) or (k141_300_202 and k141_83_32) or (k141_300_202 and k141_83_31 and k141_83_32) or (k141_71_57 and k141_83_31 and k141_83_32) or (k141_83_29 and k141_83_31 and k141_83_32)
   Rhea 28042, 28043; KEGG R00209; MetaNetX MNXR102425

6. Pyruvate-ferredoxin oxidoreductase, EC 1.2.7.1, 1.2.7.11
   CoA + 2 Oxidized ferredoxin + Pyruvate => Acetyl-CoA + CO2 + 2 Reduced ferredoxin + H+  (cytosol)
   Genes: k141_253_89 or (k141_253_89 and k141_83_42 and k141_83_43 and k141_83_45)
   KEGG R01196; MetaNetX MNXR103066

7. Glucose-1-phosphatase, EC 3.1.3.10
   D-Glucose 1-phosphate + H2O => D-Glucose + Phosphate  (cytosol)
   Genes: k141_288_2 or k141_296_58
   Rhea 19933, 19934; KEGG R00304; MetaNetX MNXR99844

8. Aldose 1-epimerase (glucose)
   D-Glucose (glc__bD_c) <=> D-Glucose (glc__D_c)  (cytosol)
   Genes: k141_114_26
   MetaNetX MNXR138465

9. GalMr_2
   Alpha D-glucose <=> D-Glucose  (cytosol)
   Genes: k141_253_71

10. Hexokinase (D-glucose:ATP), EC 2.7.1.1, 2.7.1.2
   ATP + D-Glucose => ADP + D-Glucose 6-phosphate + H+  (cytosol)
   Genes: k141_191_28 or k141_233_116 or k141_300_60
   Rhea 17825, 17826; KEGG R00299; MetaNetX MNXR100612

11. Glucose-6-phosphate phosphatase, EC 3.1.3.58, 3.1.3.9
   D-Glucose 6-phosphate + H2O => D-Glucose + Phosphate  (cytosol)
   Genes: k141_24_36
   Rhea 16689, 16690; KEGG R00303; MetaNetX MNXR99912

12. Glucose-6-phosphate isomerase, EC 5.3.1.9
   D-Glucose 6-phosphate <=> D-Fructose 6-phosphate  (cytosol)
   Genes: k141_266_282
   MetaNetX MNXR102535

13. Fructose 6-phosphate aldolase, EC 4.1.2
   D-Fructose 6-phosphate <=> Dihydroxyacetone + Glyceraldehyde 3-phosphate  (cytosol)
   Genes: k141_349_92
   Rhea 28002, 28003; MetaNetX MNXR99075

14. Fructose-bisphosphate aldolase, EC 4.1.2.13
   D-Fructose 1,6-bisphosphate <=> Dihydroxyacetone phosphate + Glyceraldehyde 3-phosphate  (cytosol)
   Genes: k141_266_58 or k141_349_38
   Rhea 14729, 14730; KEGG R01068; MetaNetX MNXR99459

15. Triose-phosphate isomerase, EC 5.3.1.1
   Dihydroxyacetone phosphate <=> Glyceraldehyde 3-phosphate  (cytosol)
   Genes: k141_349_60 or k141_86_94
   Rhea 18585, 18586; KEGG R01015; MetaNetX MNXR104918

16. Glyceraldehyde-3-phosphate dehydrogenase, EC 1.2.1.12, 1.2.1.59
   Glyceraldehyde 3-phosphate + NAD+ + Phosphate <=> 3-Phospho-D-glyceroyl phosphate + H+ + NADH  (cytosol)
   Genes: k141_111_91
   Rhea 10300, 10301; KEGG R01061; MetaNetX MNXR100040

17. Phosphoglycerate kinase, EC 2.7.2.3
   3-Phospho-D-glycerate + ATP <=> 3-Phospho-D-glyceroyl phosphate + ADP  (cytosol)
   Genes: k141_349_60
   Rhea 14801, 14802; KEGG R01512; MetaNetX MNXR102538

18. Glucose 6 phosphate isomerase, EC 5.3.1.9
   Beta D glucose 6 phosphate <=> D-Fructose 6-phosphate  (cytosol)
   Genes: k141_266_282
   KEGG R03321; MetaNetX MNXR99910

19. Phosphofructokinase, EC 2.7.1.11
   ATP + D-Fructose 6-phosphate => ADP + D-Fructose 1,6-bisphosphate + H+  (cytosol)
   Genes: k141_142_128 or k141_266_54 or k141_288_8 or k141_83_27 or (k141_142_128 and k141_266_54)
   Rhea 16109, 16110; MetaNetX MNXR102507

20. Fructose-bisphosphatase, EC 3.1.3.11
   D-Fructose 1,6-bisphosphate + H2O => D-Fructose 6-phosphate + Phosphate  (cytosol)
   Genes: k141_288_2 or k141_33_333 or k141_344_355
   Rhea 11064, 11065; MetaNetX MNXR99465

21. Glucose-6-phosphateisomerase,glycosome
   Alpha-D-glucose 6 phosphate <=> D-Fructose 6-phosphate  (cytosol)
   Genes: k141_266_282

22. Glycine-cleavage complex, EC 1.8.1.4
   Dihydrolipolprotein H2S2X + NAD+ => H+ + Lipoylprotein S2X + NADH  (cytosol)
   Genes: k141_300_202 or k141_71_57 or (k141_300_202 and k141_300_80 and k141_344_274)
   KEGG R03815; MetaNetX MNXR100069

23. Glucose-1-phosphate adenylyltransferase, EC 2.7.7.27
   ATP + D-Glucose 1-phosphate + H+ => ADPglucose + Diphosphate  (cytosol)
   Genes: k141_114_61 or k141_142_7 or k141_349_95
   Rhea 12120, 12121; KEGG R00948; MetaNetX MNXR100243

24. Glucokinase/hexokinase (glc-A)
   ATP + Alpha D-glucose => ADP + Alpha-D-glucose 6 phosphate + H+  (cytosol)
   Genes: k141_191_28

25. Phosphoglucomutase, EC 5.4.2.2, 5.4.2.5
   D-Glucose 1-phosphate <=> Alpha-D-glucose 6 phosphate  (cytosol)
   Genes: k141_33_28
   Rhea 23536, 23537; KEGG R00959; MetaNetX MNXR102528

26. Phosphoenolpyruvate carboxykinase (GTP), EC 4.1.1.32
   GTP + Oxaloacetate => CO2 + GDP + Phosphoenolpyruvate  (cytosol)
   Genes: k141_33_358
   Rhea 10388, 10389; KEGG R00431; MetaNetX MNXR102487

27. Phosphoglycerate mutase, EC 5.4.2.1, 5.4.2.11, 5.4.2.12
   D-Glycerate 2-phosphate <=> 3-Phospho-D-glycerate  (cytosol)
   Genes: k141_266_57 or k141_266_7 or k141_288_80 or k141_349_90
   Rhea 15901, 15902; KEGG R01518; MetaNetX MNXR102547

28. 1,4-alpha-glucan branching enzyme (glycogen -> bglycogen), EC 2.4.1.18
   Glycogen C6H10O5 => Branching glycogen  (cytosol)
   Genes: k141_350_172
   MetaNetX MNXR100155

29. Glycogen debranching enzyme (bglycogen -> glycogen), EC 2.4.1.18
   Branching glycogen => Glycogen C6H10O5  (cytosol)
   MetaNetX MNXR100155